Nucleotide sugar metabolism in Klebsiella pneumoniae subsp pneumoniae HS11286
Subsystem of AGORA2 Klebsiella pneumoniae subsp pneumoniae HS11286, a genome-scale metabolic model of Klebsiella pneumoniae subsp pneumoniae HS11286, version 2.01. It holds 5 reactions and 8 genes.
Reactions are grouped by the subsystem they have in other AGORA2 strains.

reaction | equation | compartment | EC | gene rule | PMID
AGPGT: GTP:alpha-D-glucose-1-phosphate guanylyltransferase | D-Glucose 1-phosphate + GTP + H+ -> GDP-glucose + Diphosphate | cytoplasm | - | KPHS_18250 or KPHS_18250 | -
DDOGE: CDP-3,6-dideoxy-D-glucose 2-epimerase | CDP-3,6-dideoxy-D-glucose <-> CDP-3,6-dideoxy-D-mannose | cytoplasm | - | KPHS_01330 or KPHS_01330 | -
G1PTT: Glucose-1-Phosphate Thymidylyltransferase | dTTP + D-Glucose 1-phosphate + H+ -> dTDP-glucose(2-) + Diphosphate | cytoplasm | 2.7.7.24 | KPHS_01360 or KPHS_35570 or KPHS_01360 or KPHS_35570 | -
TDPGDH: DTDPglucose 4, 6-Dehydratase | dTDP-glucose(2-) -> dTDP-4-dehydro-6-deoxy-alpha-D-glucose(2-) + H2O | cytoplasm | 4.2.1.46 | KPHS_35580 or KPHS_01350 or KPHS_01350 or KPHS_35510 | -
R5PPT: ATP:D-ribose-5-phosphate 1-phosphotransferase | ATP + alpha-D-Ribose 5-phosphate <-> ADP + H+ + D-Ribose 1,5-bisphosphate | cytoplasm | - | KPHS_31960 or KPHS_31960 | -